Cardiolipin Biosynthesis CL(i-13:0/14:0/i-16:0/a-25:0) (PW233301)

Organism: Homo sapiens
Category: Metabolic

Reactions among these elements:
1. Dihydroxyacetone phosphate + NADH => Glycerol 3-phosphate + NAD; catalyst: Glycerol-3-phosphate dehydrogenase [NAD(+)], cytoplasmic (GPD1)
2. Isotridecanoyl-CoA + Glycerol 3-phosphate => Coenzyme A + LysoPA(i-13:0/0:0); catalyst: Glycerol-3-phosphate acyltransferase (GPAM)

Proteins:
Glycerol-3-phosphate dehydrogenase [NAD(+)], cytoplasmic (GPD1, P21695); 1-Acyl-sn-glycerol-3-phosphate acyltransferase epsilon (AGPAT5, Q9NUQ2); Phosphatidate cytidylyltransferase 2 (CDS2, O95674); CDP-diacylglycerol--glycerol-3-phosphate 3-phosphatidyltransferase, mitochondrial (PGS1, Q32NB8); Phosphatidylglycerophosphatase and protein-tyrosine phosphatase 1 (PTPMT1, Q8WUK0); Cardiolipin synthase (CRLS1, Q9UJA2); Glycerol-3-phosphate acyltransferase

Genes in the diagram:
GPAM

Metabolites:
CDP-DG(i-16:0/a-25:0); Coenzyme A; Cytidine monophosphate; Cytidine triphosphate; Dihydroxyacetone phosphate; Glycerol 3-phosphate; Hydrogen Ion; Isotridecanoyl-CoA; LysoPA(i-13:0/0:0); NAD; NADH; PG(16:0/16:0); Phosphate; Pyrophosphate; Tetradecanoyl-CoA ; Water

Summary:
Cardiolipin (CL) is an important component of the inner mitochondrial membrane where it constitutes about 20% of the total lipid composition. It is essential for the optimal function of numerous enzymes that are involved in mitochondrial energy metabolism (Wikipedia). Cardiolipin biosynthesis occurs mainly in the mitochondria, but there also exists an alternative synthesis route for CDP-diacylglycerol that takes place in the endoplasmic reticulum. This second route may supplement this pathway. All membrane-localized enzymes are coloured dark green in the image. First, dihydroxyacetone phosphate (or glycerone phosphate) from glycolysis is used by the cytosolic enzyme glycerol-3-phosphate dehydrogenase [NAD(+)] to synthesize sn-glycerol 3-phosphate. Second, the mitochondrial outer membrane enzyme glycerol-3-phosphate acyltransferase esterifies an acyl-group to the sn-1 position of sn-glycerol 3-phosphate to form 1-acyl-sn-glycerol 3-phosphate (lysophosphatidic acid or LPA). Third, the enzyme 1-acyl-sn-glycerol-3-phosphate acyltransferase converts LPA into phosphatidic acid (PA or 1,2-diacyl-sn-glycerol 3-phosphate) by esterifying an acyl-group to the sn-2 position of the glycerol backbone. PA is then transferred to the inner mitochondrial membrane to continue cardiolipin synthesis. Fourth, magnesium-dependent phosphatidate cytidylyltransferase catalyzes the conversion of PA into CDP-diacylglycerol. Fifth, CDP-diacylglycerol--glycerol-3-phosphate 3-phosphatidyltransferase synthesizes phosphatidylglycerophosphate (PGP). Sixth, phosphatidylglycerophosphatase and protein-tyrosine phosphatase dephosphorylates PGP to form phosphatidylglycerol (PG). Last, cardiolipin synthase catalyzes the synthesis of cardiolipin by transferring a phosphatidyl group from a second CDP-diacylglycerol to PG. It requires a divalent metal cation cofactor.

References:
PMID 16678169, PMID 21173190, PMID 22409430, PMID 16460752